Selenocompound metabolism in Pauljensenia hongkongensis
Subsystem of 178339.10 (emmamglass/ProbioticsAndWomensHealth), a genome-scale metabolic model of Pauljensenia hongkongensis. It holds 5 reactions and 9 genes.
The model file names no subsystems; reactions are grouped by the subsystem or pathway that their identifiers have in BiGG, VMH, KEGG or MetaCyc, so a group may be only a fragment of its pathway.
The model names genes by KEGG entries, such as soo:FBF35_01245. These are probably homologs, not this organism's own genes.

reaction | equation | compartment | EC | gene rule | PMID
O-phosphorylhomoserine phosphate-lyase (adding selenocysteine) | Selenocysteine + O-Phosphorylhomoserine <-> Phosphate + Selenocystathionine | cytosol | 2.5.1.48 | soo:FBF35_01245 | -
Selenocystathionine L-homocysteine-lyase (deaminating) | Selenocystathionine + H2O <-> Selenohomocysteine + NH3 + Pyruvate | cytosol | 4.4.1.8 | soo:FBF35_03760 | -
ATP:selenate adenylyltransferase | Selenate + ATP <-> PPi + Adenylylselenate | cytosol | 2.7.7.4 | pcay:FRD00_13355 or nde:NIDE0411 or pmob:HG718_01310 or aol:S58_11700 | -
Hydrogen selenide:NADP+ oxidoreductase | Selenite + 3 NADPH + 4 H+ <-> Selenide + 3 H2O + 3 NADP | cytosol | 1.8.1.-, 1.8.1.9 | sli:Slin_6098 or mmc:Mmcs_5310 or soo:FBF35_00085 | -
methaneselenol:NADP+ oxidoreductase | Methylselenic acid + 2 NADPH + 3 H+ <-> Methaneselenol + 2 H2O + 2 NADP | cytosol | 1.8.1.9 | sli:Slin_6098 or mmc:Mmcs_5310 or soo:FBF35_00085 | -